One subsystem of 997_or_mb1_mdr_rdr_dp_mb2_lib_bz_fix (JorgeAEP/JorgeEspejel_MasterThesis), a genome-scale metabolic model of an organism or community that the file does not name: 3 reactions and 5 genes.
The model file names no subsystems; reactions are grouped by the subsystem or pathway that their identifiers have in BiGG, VMH, KEGG or MetaCyc, so a group may be only a fragment of its pathway.

- 2-Dehydro-D-gluconate + ATP + 2 H+ => 6-Phospho-2-dehydro-D-gluconate + ADP in the cytosol. Dehydrogluconokinase (EC 2.7.1.13), encoded by HOBPFJ_00727.
- 6-Phospho-2-dehydro-D-gluconate + Nicotinamide adenine dinucleotide phosphate - reduced <=> 6-Phospho-D-gluconate + 2 H+ + Nicotinamide adenine dinucleotide phosphate in the cytosol. Phosphogluconate 2 dehydrogenase (EC 1.1.1.43), encoded by HOBPFJ_00725.
- D-Gluconate [periplasm] + Ubiquinone-8 [cytosol] <=> 2-Dehydro-D-gluconate [periplasm] + Ubiquinol-8 [cytosol]. Gluconate 2 dehydrogenase  periplasm, encoded by HOBPFJ_03867 and HOBPFJ_03868 and HOBPFJ_03869.

Genes: HOBPFJ_00727, HOBPFJ_03867, HOBPFJ_03868, HOBPFJ_03869, HOBPFJ_00725

Subsystem: Glycolysis